Naphthalene degradation in an organism or community that the file does not name
Subsystem of SR_LR_Cellulose (itsamit/BovineGut), a genome-scale metabolic model of an organism or community that the file does not name. It holds 14 reactions and 6 genes.
The model file names no subsystems; reactions are grouped by the subsystem or pathway that their identifiers have in BiGG, VMH, KEGG or MetaCyc, so a group may be only a fragment of its pathway.

reaction | equation | compartment | EC | gene rule | PMID
rxn04723_c0sr: rxn04723 | 3-Methylsalicylaldehyde + H2O + NAD <-> 3-Methylsalicylate + NADH + 2 H+ | c0sr | 1.2.1.- | fig|6666666.1104745.peg.569 | -
rxn04736_c0sr: 2 naphthylmethanol NAD plus oxidoreductase | (2-Naphthyl)methanol + NAD <-> NADH + H+ + 2-Naphthaldehyde | c0sr | 1.1.1.1 | fig|6666666.1104745.peg.243 | -
rxn04737_c0sr: rxn04737 | 2-Naphthaldehyde + H2O + NAD <-> 2-Naphthoic acid + NADH + 2 H+ | c0sr | 1.2.1.- | fig|6666666.1104745.peg.569 | -
rxn02107_c0sr: salicylaldehyde:NAD+ oxidoreductase | Salicylaldehyde + H2O + NAD <-> SALC + NADH + 2 H+ | c0sr | 1.2.1.-, 1.2.1.65 | fig|6666666.1104745.peg.569 | -
rxn04726_c0sr: 1 hydroxymethylnaphthalene NAD plus oxidoreductase | 1-Naphthalenemethanol + NAD <-> NADH + H+ + 1-Naphthaldehyde | c0sr | 1.1.1.1 | fig|6666666.1104745.peg.243 | -
rxn04727_c0sr: rxn04727 | 1-Naphthaldehyde + H2O + NAD <-> 1-Naphthoic acid + NADH + 2 H+ | c0sr | 1.2.1.- | fig|6666666.1104745.peg.569 | -
rxn04744_c0sr: rxn04744 | 4-Hydroxymethylsalicylaldehyde + H2O + NAD <-> 4-Hydroxymethylsalicylate + NADH + 2 H+ | c0sr | 1.2.1.- | fig|6666666.1104745.peg.569 | -
rxn04723_c0lr: rxn04723 | 3-Methylsalicylaldehyde + H2O + NAD <-> 3-Methylsalicylate + NADH + 2 H+ | c0lr | 1.2.1.- | fig|6666666.1104740.peg.1033 | -
rxn04736_c0lr: 2 naphthylmethanol NAD plus oxidoreductase | (2-Naphthyl)methanol + NAD <-> NADH + H+ + 2-Naphthaldehyde | c0lr | 1.1.1.1 | fig|6666666.1104740.peg.1532 or fig|6666666.1104740.peg.721 or fig|6666666.1104740.peg.1872 | -
rxn04737_c0lr: rxn04737 | 2-Naphthaldehyde + H2O + NAD <-> 2-Naphthoic acid + NADH + 2 H+ | c0lr | 1.2.1.- | fig|6666666.1104740.peg.1033 | -
rxn02107_c0lr: salicylaldehyde:NAD+ oxidoreductase | Salicylaldehyde + H2O + NAD <-> SALC + NADH + 2 H+ | c0lr | 1.2.1.-, 1.2.1.65 | fig|6666666.1104740.peg.1033 | -
rxn04726_c0lr: 1 hydroxymethylnaphthalene NAD plus oxidoreductase | 1-Naphthalenemethanol + NAD <-> NADH + H+ + 1-Naphthaldehyde | c0lr | 1.1.1.1 | fig|6666666.1104740.peg.721 or fig|6666666.1104740.peg.1872 or fig|6666666.1104740.peg.1532 | -
rxn04727_c0lr: rxn04727 | 1-Naphthaldehyde + H2O + NAD <-> 1-Naphthoic acid + NADH + 2 H+ | c0lr | 1.2.1.- | fig|6666666.1104740.peg.1033 | -
rxn04744_c0lr: rxn04744 | 4-Hydroxymethylsalicylaldehyde + H2O + NAD <-> 4-Hydroxymethylsalicylate + NADH + 2 H+ | c0lr | 1.2.1.- | fig|6666666.1104740.peg.1033 | -